Exchange and demand reactions in Yarrowia lipolytica CLIB122
Subsystem of Ylipolytica (BioSystemsUM/merlinv4_paper), a genome-scale metabolic model of Yarrowia lipolytica CLIB122. It holds 1 reaction.

Boundary reactions, extracellular, enters the system: tre_c(e).